Methylglyoxal Metabolism in an organism or community that the file does not name
Subsystem of SRR9274575.asm1 (Gibbons-Lab/2021_microbiome_course_data), a genome-scale metabolic model of an organism or community that the file does not name. It holds 4 reactions and 8 genes.
The model file names no subsystems; reactions are grouped by the subsystem or pathway that their identifiers have in BiGG, VMH, KEGG or MetaCyc, so a group may be only a fragment of its pathway.

1. Methylglyoxal synthase, EC 4.2.3.3
   Dihydroxyacetone phosphate → Methylglyoxal + Phosphate  (cytosol)
   Genes: k141_19_135 (can also be spontaneous)
   Rhea 17937, 17938; KEGG R01016; MetaNetX MNXR101551

2. Aldose reductase (methylglyoxal), EC 1.1.1.-
   H+ + Methylglyoxal + NADPH → Acetol cytosol + NADP+  (cytosol)
   Genes: k141_10_8 or k141_26_133 or k141_28_164 or k141_2_1 or k141_63_12
   Rhea 27986, 27987; KEGG R02528; MetaNetX MNXR95788

3. D-Lactaldehyde:NAD+ 1-oxidoreductase, EC 1.1.1.78, 1.1.1.79
   H+ + Methylglyoxal + NADH → D-Lactaldehyde + NAD+  (cytosol)
   Genes: k141_26_133 or k141_2_1 or k141_48_20
   Rhea 24528, 24529; KEGG R02527; MetaNetX MNXR101008

4. Lacaldehyde reductase (R-propane-1,2-diol forming), EC 1.1.1.77
   H+ + D-Lactaldehyde + NADH ⇌ (R)-Propane-1,2-diol + NAD+  (cytosol)
   Genes: k141_19_97 or k141_2_1
   Rhea 23872, 23873; KEGG R03080; MetaNetX MNXR95713

Genes: k141_10_8, k141_26_133, k141_28_164, k141_2_1, k141_63_12, k141_48_20, k141_19_97, k141_19_135